One subsystem of 273121.8 (emmamglass/PATHGENN), a genome-scale metabolic model of Wolinella succinogenes DSM 1740: 75 reactions and 101 genes.
The model file names no subsystems; reactions are grouped by the subsystem or pathway that their identifiers have in BiGG, VMH, KEGG or MetaCyc, so a group may be only a fragment of its pathway.
Gene identifiers with a prefix, such as cap:CLDAP_05270, appear to be sequence matches in KEGG and can belong to other species.

- ATP -> PPi + H+ + cAMP in the cytosol. Adenylate Cyclase, Nucleus (EC 4.6.1.1), encoded by cap:CLDAP_05270 or lep:Lepto7376_1083 or sulr:B649_05835 or len:LEP3755_10520 or dfl:DFE_0830 or lej:ETW24_02810 or dao:Desac_0095 or lbo:LBWT_16550 or arp:NIES39_E02730 or rsb:RS694_19150 or dba:Dbac_0632 or wsu:WS1633 or ter:Tery_3412 or bof:FQV39_14950 or oxy:HCG48_24790 or dar:Daro_1897 or pagh:NIES204_15060 or maes:Ga0123461_0742.
- H2O + cAMP -> AMP + H+ in the cytosol. Adenosine 3',5'-Phosphate 5'-Nucleotidohydrolase, Nucleus (EC 3.1.4.17, 3.1.4.53), encoded by nvn:NVIE_028520.
- GTP -> cGMP + PPi + H+ in the cytosol. Guanylate Cyclase, Nucleus (EC 4.6.1.1, 4.6.1.2), encoded by cap:CLDAP_05270 or lep:Lepto7376_1083 or sulr:B649_05835 or len:LEP3755_10520 or dfl:DFE_0830 or lej:ETW24_02810 or dao:Desac_0095 or lbo:LBWT_16550 or arp:NIES39_E02730 or rsb:RS694_19150 or dba:Dbac_0632 or wsu:WS1633 or ter:Tery_3412 or bof:FQV39_14950 or oxy:HCG48_24790 or dar:Daro_1897 or pagh:NIES204_15060 or maes:Ga0123461_0742.
- PPi -> dATP in the cytosol. Deoxyadenosine 5'-Triphosphate:Dna Deoxynucleotidyltransferase (Dna-Directed) (EC 2.7.7.7), encoded by wsu:WS0430 or wsu:WS1731 or wsu:WS0596 or seon:BWZ22_14070 or rgn:RGna_12450 or ast:Asulf_00210 or bbl:BLBBGE_590 or wsu:WS2096 or roc:HF520_13335 or wsu:WS0001 or sti:Sthe_0940 or wsu:WS0221 or rht:NT26_3932 or wsu:WS1874 or wsu:WS1983.
- dADP + ATP <-> ADP + dATP in the cytosol. Dadp Phosphotransferase (EC 2.7.4.6), encoded by wsu:WS1991.
- PPi -> dGTP in the cytosol. Deoxyguanosine 5'-Triphosphate:Dna Deoxynucleotidyltransferase (Dna-Directed) (EC 2.7.7.7), encoded by wsu:WS0430 or wsu:WS1731 or wsu:WS0596 or seon:BWZ22_14070 or rgn:RGna_12450 or ast:Asulf_00210 or bbl:BLBBGE_590 or wsu:WS2096 or roc:HF520_13335 or wsu:WS0001 or sti:Sthe_0940 or wsu:WS0221 or rht:NT26_3932 or wsu:WS1874 or wsu:WS1983.
- H2O + dGTP <-> Deoxyguanosine + Triphosphate + H+ in the cytosol. dGTP triphosphohydrolase (EC 3.1.5.1), encoded by wsu:WS2052 or wsu:WS0299.
- ATP + dGDP <-> ADP + dGTP in the cytosol. Dgdp Phosphotransferase (EC 2.7.4.6), encoded by wsu:WS1991.
- H2O + dGTP -> PPi + 2 H+ + dGMP in the cytosol. 2'-Deoxyguanosine 5'-triphosphate diphosphohydrolase (EC 3.6.1.-, 3.6.1.19), encoded by wsu:WS1795.
- dGMP + ATP + H+ <-> dGDP + ADP in the cytosol. Dgmp Phosphotransferase (EC 2.7.4.12, 2.7.4.8), encoded by wsu:WS0188.
- GDP + trdrd <-> H2O + dGDP + trdox in the cytosol. 2'-Deoxyguanosine 5'-diphosphate:oxidized-thioredoxin (EC 1.17.4.1), encoded by faa:HMPREF0389_01621 or hcl:NCTC13205_00209 or wsu:WS1764.
- ADP + trdrd <-> H2O + dADP + trdox in the cytosol. 2'-Deoxyadenosine 5'-diphosphate:oxidized-thioredoxin (EC 1.17.4.1), encoded by faa:HMPREF0389_01621 or hcl:NCTC13205_00209 or wsu:WS1764.
- ATP + H+ + dAMP <-> ADP + dADP in the cytosol. Atp:Damp Phosphotransferase (EC 2.7.4.11, 2.7.4.3), encoded by wsu:WS1782.
- H2O + dGMP -> Phosphate + Deoxyguanosine in the cytosol. 2'-Deoxyguanosine 5'-monophosphate phosphohydrolase (EC 3.1.3.5), encoded by wsu:WS1678 or bih:BIP78_1623 or mdv:C5Q96_06450.
- PPi -> ATP in the cytosol. AMP polynucleotidylexotransferase (EC 2.7.7.19, 2.7.7.48, 2.7.7.6), encoded by wsu:WS0239 or wsu:WS0467 or wsu:WS1692.
- PPi -> GTP in the cytosol. Gtp:Rna Guanylyltransferase (Dna-Directed) (EC 2.7.7.48, 2.7.7.6), encoded by wsu:WS0239 or wsu:WS0467 or wsu:WS1692.
- H2O + ATP -> ADP + Phosphate + H+ in the cytosol. 3.6.4.9-RXN (EC 3.6.1.15, 3.6.1.3, 3.6.1.5), encoded by wsu:WS2171 or wsu:WS0421 or dde:Dde_0495 or spsy:AZE41_10915.
- APS + ATP <-> 3-phosphoadenylylsulfate + ADP + H+ in the cytosol. Adenylylsulfate Kinase (EC 2.7.1.25), encoded by eol:Emtol_2060 or mcg:GL4_0888 or pmob:HG718_01310 or kna:B0W47_02390 or ave:Arcve_1017 or sno:Snov_3279 or bra:BRADO1063.
- PPi + APS -> ATP + Sulfate in the cytosol. Sulfate Adenylyltransferase (EC 2.7.7.4), encoded by mcg:GL4_0888 or pmob:HG718_01310 or kna:B0W47_02390 or wsu:WS1938 or sno:Snov_3279 or wsu:WS1009 or ccoi:YSU_00810 or cac:CA_C0110 or wsu:WS1008 or bra:BRADO1063.
- Guanine + PRPP -> PPi + H+ + GMP in the cytosol. Diphosphate 5-Phospho-Alpha-D-Ribosyltransferase (EC 2.4.2.22, 2.4.2.7, 2.4.2.8), encoded by wsu:WS1350 or syf:Synpcc7942_2454 or rbn:RBXJA2T_07523 or wsu:WS2175.
- GMP + ATP + H+ <-> GDP + ADP in the cytosol. Guanylate Kinase (EC 2.7.4.8), encoded by wsu:WS0188.
- H2O + GMP <-> Phosphate + Guanosine in the cytosol. 5'-AMP nucleotidase (EC 3.1.3.5), encoded by wsu:WS1678 or bih:BIP78_1623 or mdv:C5Q96_06450.
- 5-Amino-4-imidazolecarboxyamide + PRPP -> AICAR + PPi + H+ in the cytosol. 1-(5'-Phosphoribosyl)-5-Amino-4-Imidazolecarboxamide:Pyrophosphate Phosphoribosyltransferase (EC 2.4.2.7), encoded by wsu:WS1350 or syf:Synpcc7942_2454 or rbn:RBXJA2T_07523.
- SAICAR <-> Fumarate + AICAR in the cytosol. 6-N-(1,2-Dicarboxyethyl)Amp Amp-Lyase (EC 4.3.2.2), encoded by wsu:WS0416.
- Adenylosuccinate <-> AMP + Fumarate in the cytosol. 6-N-(1,2-dicarboxyethyl)AMP AMP-lyase (EC 4.3.2.2), encoded by wsu:WS0416.
- 10-Formyltetrahydrofolate + AICAR <-> FAICAR + Tetrahydrofolate in the cytosol. 10-Formyltetrahydrofolate:5'-phosphoribosyl-5-amino-4- (EC 2.1.2.3), encoded by wsu:WS1885.
- 10-Formyltetrahydrofolate + GAR <-> H+ + Tetrahydrofolate + N-Formyl-GAR in the cytosol. Phosphoribosylglycinamide Formyltransferase (EC 2.1.2.2), encoded by wsu:WS1646 or wsu:WS1050.
- H2O + ATP + L-Glutamine + N-Formyl-GAR -> 5'-Phosphoribosylformylglycinamidine + ADP + Phosphate + L-Glutamate + H+ in the cytosol. Phosphoribosylformylglycinamidine Synthase (EC 6.3.5.3), encoded by hco:LOKO_01542 or tnr:Thena_1233 or stur:STURON_00990.
- ATP + 5'-Phosphoribosylformylglycinamidine <-> ADP + Phosphate + H+ + AIR in the cytosol. Phosphoribosylformylglycinamidine Cyclo-Ligase (EC 6.3.3.1), encoded by wsu:WS2165.
- FAICAR -> H2O + IMP in the cytosol. IMP 1,2-hydrolase (decyclizing) (EC 2.1.2.3, 3.5.4.10), encoded by wsu:WS1885.
- IMP + H2O <-> Phosphate + Inosine in the cytosol. 5'-AMP nucleotidase (EC 3.1.3.5, 3.1.3.99), encoded by wsu:WS1678 or bih:BIP78_1623 or mdv:C5Q96_06450.
- GTP + L-Aspartate + IMP -> Adenylosuccinate + Phosphate + GDP + 2 H+ in the cytosol. ADENYLOSUCCINATE-SYNTHASE-RXN (EC 6.3.4.4), encoded by wsu:WS2056.
- H2O + NAD + IMP <-> NADH + H+ + XMP in the cytosol. IMP dehydrogenase (EC 1.1.1.205), encoded by wsu:WS1895.
- H2O + XMP -> Phosphate + Xanthosine in the cytosol. Xanthosine 5'-Phosphate Phosphohydrolase (EC 3.1.3.5), encoded by wsu:WS1678 or bih:BIP78_1623 or mdv:C5Q96_06450.
- ATP + NH3 + XMP -> PPi + AMP + 3 H+ + GMP in the cytosol. Gmp Synthetase (EC 6.3.4.1, 6.3.5.2), encoded by wsu:WS1603.
- H2O + ATP + L-Glutamine + XMP -> PPi + AMP + L-Glutamate + 3 H+ + GMP in the cytosol. GMP synthase (EC 6.3.5.2), encoded by wsu:WS1603.
- H2O + L-Glutamine + PRPP -> 5-Phosphoribosylamine + PPi + L-Glutamate + H+ in the cytosol. Glutamine Ribosylpyrophosphate 5-Phosphate Amidotransferase (EC 2.4.2.14), encoded by wsu:WS0456.
- ATP + Glycine + 5-Phosphoribosylamine -> ADP + Phosphate + H+ + GAR in the cytosol. Phosphoribosylglycinamide Synthetase (EC 6.3.4.13), encoded by wsu:WS0894.
- deoxyribose-1-phosphate + Guanine -> Phosphate + Deoxyguanosine in the cytosol. Deoxyguanosine:orthophosphate ribosyltransferase (EC 2.4.2.1, 2.4.2.4), encoded by apv:Apar_0977.
- XppppX + H2O -> XMP + XTP + H+ in the cytosol. P1,P4-Bis(5'-nucleosyl)-tetraphosphate nucleotidohydrolase (EC 3.6.1.17), encoded by nax:HC341_00990.
- XTP + H2O -> PPi + 2 H+ + XMP in the cytosol. XTP pyrophosphohydrolase (EC 3.6.1.-, 3.6.1.19, 3.6.1.66), encoded by wsu:WS1795.
- GppppG + H2O -> GTP + H+ + GMP in the cytosol. Bis(5'-Nucleosyl)-Tetraphosphatase (Asymmetrical) (EC 3.6.1.17), encoded by nax:HC341_00990.
- ADPribose + H2O -> AMP + 2 H+ + ribose-5-phosphate in the cytosol. Adp-Ribose Pyrophosphatase (EC 3.6.1.-, 3.6.1.13, 3.6.1.21), encoded by rpm:RSPPHO_02587.
- H2O + AMP -> Phosphate + Adenosine in the cytosol. 5'-Nucleotidase (EC 3.1.3.5), encoded by wsu:WS1678 or bih:BIP78_1623 or mdv:C5Q96_06450.
- Adenosine + Phosphate <-> Adenine + Ribose 1-phosphate in the cytosol. Purine Nucleoside Phosphorylase (EC 2.4.2.1), encoded by apv:Apar_0977 or wsu:WS0164.
- Adenine + H2O + H+ <-> HYXN + NH3 in the cytosol. Adenine aminohydrolase (EC 3.5.4.2), encoded by acin:CBP34_04590 or wsu:WS0737.
- HYXN + Ribose 1-phosphate -> Inosine + Phosphate in the cytosol. Inosine:Phosphate Alpha-D-Ribosyltransferase (EC 2.4.2.1, 2.4.2.15), encoded by apv:Apar_0977 or wsu:WS0164.
- HYXN + deoxyribose-1-phosphate -> Deoxyinosine + Phosphate in the cytosol. Deoxyinosine:orthophosphate ribosyltransferase (EC 2.4.2.1, 2.4.2.4), encoded by apv:Apar_0977.
- PRPP + Adenine -> PPi + AMP + H+ in the cytosol. ADENPRIBOSYLTRAN-RXN (EC 2.4.2.7, 2.4.2.8), encoded by wsu:WS1350 or syf:Synpcc7942_2454 or rbn:RBXJA2T_07523.
- Adenine + deoxyribose-1-phosphate -> Deoxyadenosine + Phosphate in the cytosol. Deoxyadenosine:orthophosphate ribosyltransferase (EC 2.4.2.1), encoded by apv:Apar_0977.
- H2O + AMP <-> alpha-D-Ribose 5-phosphate + Adenine in the cytosol. Amp Phosphoribohydrolase (EC 3.2.2.4), encoded by rah:Rahaq_0852.
- XAN + Ribose 1-phosphate -> Xanthosine + Phosphate in the cytosol. Xanthosine:Orthophosphate Ribosyltransferase (EC 2.4.2.-, 2.4.2.1), encoded by apv:Apar_0977 or wsu:WS0164.
- Guanine + Ribose 1-phosphate -> Guanosine + Phosphate in the cytosol. Purine Nucleoside Phosphorylase (EC 2.4.2.1, 2.4.2.15), encoded by apv:Apar_0977 or wsu:WS0164.
- dAMP + H2O -> Phosphate + Deoxyadenosine in the cytosol. 2'-Deoxyadenosine 5'-monophosphate phosphohydrolase (EC 3.1.3.5), encoded by wsu:WS1678 or bih:BIP78_1623 or mdv:C5Q96_06450.
- IDP + ATP <-> ITP + ADP in the cytosol. ATP:IDP phosphotransferase (EC 2.7.4.6), encoded by wsu:WS1991.
- H2O + ITP -> PPi + 2 H+ + IMP in the cytosol. Inosine 5'-triphosphate pyrophosphohydrolase (EC 3.6.1.-, 3.6.1.19, 3.6.1.8), encoded by wsu:WS1795.
- ->. ATP:ADP phosphatransferase, encoded by wsu:WS1991. Closed in the default model.
- ATP + GDP <-> ADP + GTP in the cytosol. Gdp Phosphotransferase (EC 2.7.4.6), encoded by wsu:WS1991.
- dIDP + ATP <-> dITP + ADP in the cytosol. Atp:Didp Phosphotransferase (EC 2.7.4.6), encoded by wsu:WS1991.
- H2O + dITP -> dIMP + PPi + 2 H+ in the cytosol. 2'-Deoxyinosine-5'-triphosphate pyrophosphohydrolase (EC 3.6.1.-, 3.6.1.19), encoded by wsu:WS1795.
- ATP + APS -> Sulfate + H+ + AppppA in the cytosol. APS:ATP adenylyltransferase (EC 2.7.7.53), encoded by mets:DK389_12320 or wsu:WS0435.
- AppppA + H2O <-> ATP + AMP + H+ in the cytosol. P1,P4-Bis(5'-Adenosyl)-Tetraphosphate Adenylohydrolase (EC 3.6.1.17, 3.6.1.61), encoded by nax:HC341_00990.
- H2O + AppppA <-> 2 ADP in the cytosol. Bis(5'-Nucleosyl)-Tetraphosphatase (Symmetrical) (EC 3.6.1.41), encoded by chiz:HQ393_10805.
- ATP + ADP -> Phosphate + H+ + AppppA in the cytosol. ADP:ATP adenylyltransferase (EC 2.7.7.53), encoded by mets:DK389_12320 or wsu:WS0435.
- 5'-Phosphoribosyl-4-carboxy-5-aminoimidazole + ATP + L-Aspartate -> SAICAR + ADP + Phosphate + 2 H+ in the cytosol. Phosphoribosylaminoimidazole-Succinocarboxamide Synthetase (EC 6.3.2.6), encoded by wsu:WS0607.
- 5'-Phosphoribosyl-4-carboxy-5-aminoimidazole -> 5-phosphoribosyl-5-carboxyaminoimidazole + H+ in the cytosol. 5-carboxyamino-1-(5-phospho-D-ribosyl)imidazole carboxymutase (EC 5.4.99.18), encoded by dun:FDZ78_02045 or wsu:WS2121.
- Urate + NADH + O2 + H+ -> 5-Hydroxyisourate + H2O + NAD in the cytosol. Urate,Nadh:Oxygen Oxidoreductase (5-Hydroxyisourate Forming) (EC 1.14.13.113), encoded by kgy:EHF36_08190.
- Phosphate -> GDP in the cytosol. Polyribonucleotide:Phosphate Guanylyltransferase (EC 2.7.7.8), encoded by wsu:WS0899.
- Phosphate -> ADP in the cytosol. Polyribonucleotide:Phosphate Adenylyltransferase (EC 2.7.7.8), encoded by wsu:WS0899.
- ATP + GTP <-> AMP + 2 H+ + Guanosine 5'-triphosphate,3'-diphosphate in the cytosol. Gtp Diphosphokinase (EC 2.7.6.5), encoded by wsu:WS0240.
- Guanosine 5'-triphosphate,3'-diphosphate + H2O -> Guanosine 3',5'-bis(diphosphate) + Phosphate + H+ in the cytosol. Guanosine-5'-Triphosphate,3'-Diphosphate Pyrophosphatase (EC 3.6.1.11, 3.6.1.40), encoded by tav:G4V39_10830 or wsu:WS1910 or wsu:WS0104.
- H2O + Guanosine 3',5'-bis(diphosphate) -> PPi + GDP in the cytosol. Guanosine-3',5'-bis(diphosphate) 3'-pyrophosphohydrolase (EC 3.1.7.2), encoded by wsu:WS0240.
- ATP + AMP + H+ <-> 2 ADP in the cytosol. Adenylokinase (EC 2.7.4.3), encoded by wsu:WS1782.
- PRPP + XAN -> PPi + H+ + XMP in the cytosol. Xmp:Pyrophosphate Phosphoribosyltransferase (EC 2.4.2.22, 2.4.2.8), encoded by wsu:WS2175.
- H2O + GTP -> PPi + 2 H+ + GMP in the cytosol. GTP diphosphohydrolase (diphosphate-forming) (EC 3.6.1.19, 3.6.1.8), encoded by wsu:WS1795.

Genes: cap:CLDAP_05270, lep:Lepto7376_1083, sulr:B649_05835, len:LEP3755_10520, dfl:DFE_0830, lej:ETW24_02810, dao:Desac_0095, lbo:LBWT_16550, arp:NIES39_E02730, rsb:RS694_19150, dba:Dbac_0632, wsu:WS1633, ter:Tery_3412, bof:FQV39_14950, oxy:HCG48_24790, dar:Daro_1897, pagh:NIES204_15060, maes:Ga0123461_0742, wsu:WS0430, wsu:WS1731, wsu:WS0596, seon:BWZ22_14070, rgn:RGna_12450, ast:Asulf_00210, bbl:BLBBGE_590, wsu:WS2096, roc:HF520_13335, wsu:WS0001, sti:Sthe_0940, wsu:WS0221, rht:NT26_3932, wsu:WS1874, wsu:WS1983, wsu:WS0239, wsu:WS0467, wsu:WS1692, wsu:WS1646, wsu:WS1050, wsu:WS2171, wsu:WS0421, dde:Dde_0495, spsy:AZE41_10915, wsu:WS0188, wsu:WS2052, wsu:WS0299, eol:Emtol_2060, mcg:GL4_0888, pmob:HG718_01310, kna:B0W47_02390, ave:Arcve_1017, sno:Snov_3279, bra:BRADO1063, wsu:WS1938, wsu:WS1009, ccoi:YSU_00810, cac:CA_C0110, wsu:WS1008, acin:CBP34_04590, wsu:WS0737, wsu:WS1350, syf:Synpcc7942_2454, rbn:RBXJA2T_07523, wsu:WS2175, tav:G4V39_10830, wsu:WS1910, wsu:WS0104, wsu:WS0456, nvn:NVIE_028520, apv:Apar_0977, wsu:WS0164, nax:HC341_00990, rpm:RSPPHO_02587, wsu:WS1678, bih:BIP78_1623, mdv:C5Q96_06450, wsu:WS1991, wsu:WS2056, mets:DK389_12320, wsu:WS0435, chiz:HQ393_10805, wsu:WS1603, wsu:WS0607, dun:FDZ78_02045, wsu:WS2121, wsu:WS0416, kgy:EHF36_08190, wsu:WS1895, wsu:WS1885, wsu:WS0899, faa:HMPREF0389_01621, hcl:NCTC13205_00209, wsu:WS1764, hco:LOKO_01542, tnr:Thena_1233, stur:STURON_00990, wsu:WS0240, wsu:WS1782, wsu:WS0894, rah:Rahaq_0852, wsu:WS2165, wsu:WS1795

Subsystem: Purine metabolism